Lactobacillus iners LactinV 09V1-c (Tjmoutinho/Lactobacillus): genome-scale metabolic model of Lactobacillus iners
File 879299.3.xml in the GitHub repository Tjmoutinho/Lactobacillus.

The model has 771 reactions, 846 metabolites and 352 genes. Metabolites by compartment: cytosol 754, extracellular 92.
The model file names no subsystems; reactions are grouped by the subsystem or pathway that their identifiers have in BiGG, VMH, KEGG or MetaCyc, so a group may be only a fragment of its pathway.

Subsystems (reactions, genes):
- Reactions with no subsystem: 226, 171
- Transport: 93, 44
- Exchange and demand reactions: 93, 0
- Pyrimidine metabolism: 35, 32
- Purine metabolism: 33, 27
- Porphyrin and chlorophyll metabolism: 18, 4
- Glycolysis / Gluconeogenesis: 13, 17
- Amino sugar and nucleotide sugar metabolism: 12, 10
- Pentose phosphate pathway: 11, 11
- Folate biosynthesis: 10, 9
- Pantothenate and CoA biosynthesis: 9, 4
- Glycerophospholipid metabolism: 9, 9
- Terpenoid backbone biosynthesis: 9, 8
- One carbon pool by folate: 8, 5
- Nicotinate and nicotinamide metabolism: 8, 8
- Peptidoglycan biosynthesis: 7, 5
- Starch and sucrose metabolism: 7, 7
- Galactose metabolism: 7, 7
- Glycine, serine and threonine metabolism: 7, 4
- Fatty acid elongation: 6, 1
- Anthocyanin biosynthesis: 6, 1
- Ubiquinone and other terpenoid-quinone biosynthesis: 6, 0
- Propanoate metabolism: 5, 7
- Cysteine and methionine metabolism: 5, 6
- Vitamin B6 metabolism: 5, 2
- Alanine, aspartate and glutamate metabolism: 5, 6
- Fructose and mannose metabolism: 5, 4
- Pentose and glucuronate interconversions: 5, 6
- Primary bile acid biosynthesis: 4, 1
- Atrazine degradation: 4, 3
- Retinol metabolism: 4, 2
- Riboflavin metabolism: 3, 2
- Histidine metabolism: 3, 4
- superpathway of chorismate metabolism: 3, 1
- Chloroalkane and chloroalkene degradation: 3, 2
- Lysine biosynthesis: 3, 0
- Drug metabolism - cytochrome P450: 3, 1
- Glutathione metabolism: 3, 3
- Thiamine metabolism: 3, 3
- D-Glutamine and D-glutamate metabolism: 3, 2
- Methane metabolism: 2, 4
- Taurine and hypotaurine metabolism: 2, 4
- Arginine and proline metabolism: 2, 1
- Fatty Acid Degradation: 2, 2
- Steroid biosynthesis: 2, 1
- Carbon fixation in photosynthetic organisms: 2, 2
- Ether lipid metabolism: 2, 1
- Pyruvate metabolism: 2, 4
- Naphthalene degradation: 2, 1
- D-Alanine metabolism: 2, 2
- Carotenoid biosynthesis: 2, 4
- Valine, leucine and isoleucine degradation: 2, 1
- Glycerolipid metabolism: 2, 2
- Zeatin biosynthesis: 2, 2
- Fatty acid biosynthesis: 2, 0
- (aminomethyl)phosphonate degradation: 1, 1
- beta-Alanine metabolism: 1, 2
- Phosphonate and phosphinate metabolism: 1, 1
- pyruvate fermentation to opines: 1, 1
- Phenylalanine metabolism: 1, 1
- poly(ribitol phosphate) wall teichoic acid biosynthesis I (B. subtilis): 1, 1
- fructan biosynthesis: 1, 1
- glycerol degradation I: 1, 2
- citrate lyase activation: 1, 1
- Clavulanic acid biosynthesis: 1, 1
- Synthesis and degradation of ketone bodies: 1, 1
- Lysine degradation: 1, 0
- Butanoate metabolism: 1, 1
- Streptomycin biosynthesis: 1, 2
- rubber biosynthesis: 1, 1
- Nitrogen metabolism: 1, 1
- sophoraflavanone G biosynthesis: 1, 1
- glycerol degradation V: 1, 3
- heterolactic fermentation: 1, 1
- ATP biosynthesis: 1, 5
- Lipopolysaccharide biosynthesis: 1, 1
- dibenzothiophene desulfurization: 1, 1
- Cyanoamino acid metabolism: 1, 1
- Phenylalanine, tyrosine and tryptophan biosynthesis: 1, 1
- Metabolism of xenobiotics by cytochrome P450: 1, 1
- Ascorbate and aldarate metabolism: 1, 1
- Glycosphingolipid biosynthesis - ganglio series: 1, 1
- vicianin bioactivation: 1, 2
- Drug metabolism - other enzymes: 1, 1
- C5-Branched dibasic acid metabolism: 1, 2
- Tyrosine metabolism: 1, 1
- sedoheptulose bisphosphate bypass: 1, 3
- pentose phosphate pathway (oxidative branch) I: 1, 1
- Caprolactam degradation: 1, 1
- enterobacterial common antigen biosynthesis: 1, 0
- Valine, leucine and isoleucine biosynthesis: 1, 0
- glycine betaine biosynthesis IV (from glycine): 1, 0
- L-isoleucine degradation I: 1, 0
- L-leucine degradation I: 1, 0

Biomass reaction GramPositiveBiomass auto biomass: 41.2914 ATP + 0.00793966 NAD + 0.00793966 NADP + 0.00793966 CoA + 0.00793966 FAD + 0.00793966 Pyridoxal phosphate + 0.00793966 S-Adenosyl-L-methionine + 0.261005 L-Glutamate + 0.00793966 Heme + 0.00793966 Mn2+ + 0.409331 Glycine + 0.00793966 Zn2+ + 0.267561 L-Alanine + 0.0424026 GTP + 0.323695 L-Lysine + 0.148326 L-Aspartate + 0.00793966 GSH + 0.00793966 Sulfate + 0.193398 L-Arginine + 0.0261242 CTP + 0.261005 L-Glutamine + 0.216753 L-Serine + 0.00793966 TPP + 0.00793966 Cu2+ + 0.113498 L-Methionine + 0.0282247 UTP + 0.00793966 Ca2+ + 0.0544956 L-Tryptophan + 0.176189 L-Phenylalanine + 41.257 H+ + 0.11104 L-Tyrosine + 0.056954 L-Cysteine + 0.00793966 Tetrahydrofolate + 0.00793966 Cl- + 0.34746 L-Leucine + 0.0180998 dATP + 0.00793966 Putrescine + 0.0819482 L-Histidine + 0.161028 L-Proline + 0.148326 L-Asparagine + 0.00793966 Co2+ + 0.307716 L-Valine + 0.186842 L-Threonine + 0.00793966 Calomide + 0.00793966 10-Formyltetrahydrofolate + 0.00793966 K+ + 0.00793966 Riboflavin + 0.00877842 dGTP + 0.00793966 Mg + 0.00793966 Spermidine + 0.270429 L-Isoleucine + 0.00793966 5-Methyltetrahydrofolate + 0.00877842 dCTP + 0.0180998 TTP + 0.00793966 Siroheme + 0.00180606 Bactoprenyl diphosphate + 0.00793966 Fe2+ + 0.00793966 fe3 + 0.00180606 tcam + 0.00793966 ACP + 0.00793966 2-Demethylmenaquinone 8 + 0.00793966 Menaquinone 8 + 0.00858713 phosphatidylethanolamine dioctadecanoyl + 0.00858713 Phosphatidylglycerol dioctadecanoyl + 0.00793966 Ubiquinone-8 + 0.00180606 Peptidoglycan polymer (n subunits) + 0.00180606 glycerol teichoic acid (n=45), linked, unsubstituted + 0.00180606 glycerol teichoic acid (n=45), linked, D-ala substituted + 0.00180606 glycerol teichoic acid (n=45), linked, glucose substituted + 0.00858713 Diisoheptadecanoylphosphatidylethanolamine + 0.00858713 Dianteisoheptadecanoylphosphatidylethanolamine + 0.00858713 Diisoheptadecanoylphosphatidylglycerol + 0.00858713 Dianteisoheptadecanoylphosphatidylglycerol + 0.00180606 Stearoyllipoteichoic acid (n=24), linked, unsubstituted + 0.00180606 Isoheptadecanoyllipoteichoic acid (n=24), linked, unsubstituted + 0.00180606 Anteisoheptadecanoyllipoteichoic acid (n=24), linked, unsubstituted + 0.00180606 Stearoyllipoteichoic acid (n=24), linked, glucose substituted + 0.00180606 Isoheptadecanoyllipoteichoic acid (n=24), linked, glucose substituted + 0.00180606 Anteisoheptadecanoyllipoteichoic acid (n=24), linked, glucose substituted + 0.00180606 Stearoyllipoteichoic acid (n=24), linked, N-acetyl-D-glucosamine + 0.00180606 Isoheptadecanoyllipoteichoic acid (n=24), linked, N-acetyl-D-glucosamine + 0.00180606 Anteisoheptadecanoyllipoteichoic acid (n=24), linked, N-acetyl-D-glucosamine + 0.00180606 Stearoyllipoteichoic acid (n=24), linked, D-alanine substituted + 0.00180606 Isoheptadecanoyllipoteichoic acid (n=24), linked, D-alanine substituted + 0.00180606 Anteisoheptadecanoyllipoteichoic acid (n=24), linked, D-alanine substituted + 0.00858713 Stearoylcardiolipin (B. subtilis) + 0.00858713 Isoheptadecanoylcardiolipin (B. subtilis) + 0.00858713 Anteisoheptadecanoylcardiolipin (B. subtilis) + Protein biosynthesis + DNA replication + RNA transcription => 45.354 H2O + 41.257 ADP + 41.2491 Phosphate + 0.184903 PPi + 0.00793966 Dimethylbenzimidazole + 0.00793966 Cobinamide + Biomass + 0.00793966 apo-ACP + 0.00722423 Peptidoglycan polymer (n-1 subunits)